One subsystem of E. coli MG1655 (complicatedZ/CGP), a genome-scale metabolic model of an organism or community that the file does not name: 8 reactions and 13 genes.
The model file names no subsystems; reactions are grouped by the subsystem or pathway that their identifiers have in BiGG, VMH, KEGG or MetaCyc, so a group may be only a fragment of its pathway.

1. gamma-L-Glutamyl-L-cysteine:glycine ligase (ADP-forming), EC 6.3.2.3
   ATP + Glycine + gamma-Glutamylcysteine → ADP + Phosphate + GSH + H+  (cytosol)
   Genes: JFOAJCFA_03103

2. gamma-L-Glutamyl-L-cysteinyl-glycine:spermidine amidase, EC 3.5.1.-, 3.5.1.78
   H2O + Glutathionylspermidine ⇌ GSH + Spermidine  (cytosol)
   Genes: JFOAJCFA_03146

3. Glutathione:hydrogen-peroxide oxidoreductase, EC 1.11.1.9
   H2O2 + 2 GSH → 2 H2O + Oxidized glutathione  (cytosol)
   Genes: JFOAJCFA_01811

4. glutathione:NADP+ oxidoreductase, EC 1.6.4.2, 1.8.1.7
   NADP + 2 GSH ⇌ NADPH + H+ + Oxidized glutathione  (cytosol)
   Genes: JFOAJCFA_03674

5. glutathione gamma-glutamylaminopeptidase, EC 2.3.2.2, 3.4.19.13
   H2O + GSH ⇌ L-Glutamate + Cys-Gly  (cytosol)
   Genes: JFOAJCFA_03620

6. L-Glutamate:L-cysteine gamma-ligase (ADP-forming), EC 6.3.2.2
   ATP + L-Glutamate + L-Cysteine → ADP + Phosphate + H+ + gamma-Glutamylcysteine  (cytosol)
   Genes: JFOAJCFA_02837

7. L-cysteinylglycine dipeptidase, EC 3.4.11.1, 3.4.11.2, 3.4.11.23
   H2O + Cys-Gly ⇌ Glycine + L-Cysteine  (cytosol)
   Genes: JFOAJCFA_04582 or JFOAJCFA_00886 or JFOAJCFA_02668 or JFOAJCFA_00994 or JFOAJCFA_00173 or JFOAJCFA_02520 or JFOAJCFA_04507 or JFOAJCFA_04582 or JFOAJCFA_00886

8. gamma-L-Glutamyl-L-cysteinyl-glycine:spermidine ligase (ADP-forming), EC 6.3.1.8, 6.3.1.9
   ATP + GSH + Spermidine → ADP + Phosphate + H+ + Glutathionylspermidine  (cytosol)
   Genes: JFOAJCFA_03146

Subsystem: Glutathione metabolism